Biosynthesis of amino acids - Actinokineospora sp. UTMC 2448
KEGG pathway actu01230
Organism: Actinokineospora sp. UTMC 2448 (Prokaryotes > Bacteria > Actinomycetota > Actinokineospora)
The steps and any description are KEGG's general ones. This genome's genes are matched to them by orthology.
Class: Pathway map

This map presents a modular architecture of the biosynthesis pathways of twenty amino acids, which may be viewed as consisting of the core part and its extensions. The core part is the KEGG module for conversion of three-carbon compounds from glyceraldehyde-3P to pyruvate, together with the pathways around serine and glycine. This KEGG module is the most conserved one in the KEGG MODULE database and is found in almost all the completely sequenced genomes. The extensions are the pathways containing the reaction modules RM001, RM033, RM032, and RM002 for biosynthesis of branched-chain amino acids (left) and basic amino acids (bottom), and the pathways for biosynthesis of histidine and aromatic amino acids (top right). It is interesting to note that the so-called essential amino acids that cannot be synthesized in human and other organisms generally appear in these extensions. Furthermore, the bottom extension of basic amino acids appears to be most divergent containing multiple pathways for lysine biosynthesis and multiple gene sets for arginine biosynthesis.

Valine/isoleucine biosynthesis, pyruvate => valine / 2-oxobutanoate => isoleucine (module M00019, complete in this genome)
(1) Pyruvate => (S)-2-Acetolactate. (S)-2-Acetolactate + CO2 <=> 2 Pyruvate (R00226, EC 2.2.1.6). Catalysed by acetolactate synthase I/II/III large subunit: ilvX (Actkin_01506), ilvB1 (Actkin_04992); acetolactate synthase I/III small subunit: ilvH (Actkin_04993).
(2) (S)-2-Acetolactate <=> 3-Hydroxy-3-methyl-2-oxobutanoic acid (R05071, EC 1.1.1.86). Catalysed by ketol-acid reductoisomerase: ilvC (Actkin_04994).
(3) 3-Hydroxy-3-methyl-2-oxobutanoic acid => (R)-2,3-Dihydroxy-3-methylbutanoate. (R)-2,3-Dihydroxy-3-methylbutanoate + NADP+ <=> 3-Hydroxy-3-methyl-2-oxobutanoic acid + NADPH + H+ (R04440, EC 1.1.1.86). Catalysed by ketol-acid reductoisomerase: ilvC.
  Alternative to steps 2-3: (S)-2-Acetolactate => (R)-2,3-Dihydroxy-3-methylbutanoate. (R)-2,3-Dihydroxy-3-methylbutanoate + NADP+ <=> (S)-2-Acetolactate + NADPH + H+ (R04439, EC 1.1.1.86). Catalysed by ketol-acid reductoisomerase: ilvC.
(4) (R)-2,3-Dihydroxy-3-methylbutanoate => 3-Methyl-2-oxobutanoic acid. (R)-2,3-Dihydroxy-3-methylbutanoate <=> 3-Methyl-2-oxobutanoic acid + H2O (R04441, EC 4.2.1.9). Catalysed by dihydroxy-acid dehydratase: ilvD (Actkin_04990).
(5) 3-Methyl-2-oxobutanoic acid <=> L-Valine. L-Valine + 2-Oxoglutarate <=> 3-Methyl-2-oxobutanoic acid + L-Glutamate (R01214, EC 2.6.1.42). Catalysed by branched-chain amino acid aminotransferase: ilvE (Actkin_01547).
(6) New starting compound: 2-Oxobutanoate => (S)-2-Aceto-2-hydroxybutanoate. Pyruvate + 2-Oxobutanoate <=> (S)-2-Aceto-2-hydroxybutanoate + CO2 (R08648, EC 2.2.1.6). Catalysed by acetolactate synthase I/II/III large subunit: ilvX, ilvB1; acetolactate synthase I/III small subunit: ilvH.
(7) (S)-2-Aceto-2-hydroxybutanoate <=> (R)-3-Hydroxy-3-methyl-2-oxopentanoate (R05069, EC 1.1.1.86). Catalysed by ketol-acid reductoisomerase: ilvC.
(8) (R)-3-Hydroxy-3-methyl-2-oxopentanoate => (R)-2,3-Dihydroxy-3-methylpentanoate. (R)-2,3-Dihydroxy-3-methylpentanoate + NADP+ <=> (R)-3-Hydroxy-3-methyl-2-oxopentanoate + NADPH + H+ (R05068, EC 1.1.1.86). Catalysed by ketol-acid reductoisomerase: ilvC.
(9) (R)-2,3-Dihydroxy-3-methylpentanoate => (S)-3-Methyl-2-oxopentanoic acid. (R)-2,3-Dihydroxy-3-methylpentanoate <=> (S)-3-Methyl-2-oxopentanoic acid + H2O (R05070, EC 4.2.1.9). Catalysed by dihydroxy-acid dehydratase: ilvD.
(10) (S)-3-Methyl-2-oxopentanoic acid <=> L-Isoleucine. L-Isoleucine + 2-Oxoglutarate <=> (S)-3-Methyl-2-oxopentanoic acid + L-Glutamate (R02199, EC 2.6.1.42). Catalysed by branched-chain amino acid aminotransferase: ilvE.

Lysine biosynthesis, succinyl-DAP pathway, aspartate => lysine (module M00016, complete in this genome)
(1) L-Aspartate => 4-Phospho-L-aspartate. ATP + L-Aspartate <=> ADP + 4-Phospho-L-aspartate (R00480, EC 2.7.2.4). Catalysed by aspartate kinase: ask (Actkin_00247).
(2) 4-Phospho-L-aspartate => L-Aspartate 4-semialdehyde. L-Aspartate 4-semialdehyde + Orthophosphate + NADP+ <=> 4-Phospho-L-aspartate + NADPH + H+ (R02291, EC 1.2.1.11). Catalysed by aspartate-semialdehyde dehydrogenase: asd (Actkin_00248).
(3) L-Aspartate 4-semialdehyde => (2S,4S)-4-Hydroxy-2,3,4,5-tetrahydrodipicolinate. L-Aspartate 4-semialdehyde + Pyruvate <=> (2S,4S)-4-Hydroxy-2,3,4,5-tetrahydrodipicolinate + H2O (R10147, EC 4.3.3.7). Catalysed by 4-hydroxy-tetrahydrodipicolinate synthase: dapA_2 (Actkin_03778), dapA_3 (Actkin_04754).
(4) (2S,4S)-4-Hydroxy-2,3,4,5-tetrahydrodipicolinate => 2,3,4,5-Tetrahydrodipicolinate. 2,3,4,5-Tetrahydrodipicolinate + NAD+ + H2O <=> (2S,4S)-4-Hydroxy-2,3,4,5-tetrahydrodipicolinate + NADH + H+ (R04198, EC 1.17.1.8). Catalysed by 4-hydroxy-tetrahydrodipicolinate reductase: dapB (Actkin_04778). Alternatively: 2,3,4,5-Tetrahydrodipicolinate + NADP+ + H2O <=> (2S,4S)-4-Hydroxy-2,3,4,5-tetrahydrodipicolinate + NADPH + H+ (R04199, EC 1.17.1.8). Catalysed by 4-hydroxy-tetrahydrodipicolinate reductase: dapB.
(5) 2,3,4,5-Tetrahydrodipicolinate => N-Succinyl-2-L-amino-6-oxoheptanedioate. Succinyl-CoA + 2,3,4,5-Tetrahydrodipicolinate + H2O <=> CoA + N-Succinyl-2-L-amino-6-oxoheptanedioate (R04365, EC 2.3.1.117). Catalysed by 2,3,4,5-tetrahydropyridine-2,6-dicarboxylate N-succinyltransferase: dapD (Actkin_00798).
(6) N-Succinyl-2-L-amino-6-oxoheptanedioate => N-Succinyl-LL-2,6-diaminoheptanedioate. N-Succinyl-LL-2,6-diaminoheptanedioate + 2-Oxoglutarate <=> N-Succinyl-2-L-amino-6-oxoheptanedioate + L-Glutamate (R04475, EC 2.6.1.17). Catalysed by acetylornithine/N-succinyldiaminopimelate aminotransferase: argD_1 (Actkin_02045); N-succinyldiaminopimelate aminotransferase: dapC (Actkin_06141).
(7) N-Succinyl-LL-2,6-diaminoheptanedioate => LL-2,6-Diaminoheptanedioate. N-Succinyl-LL-2,6-diaminoheptanedioate + H2O <=> Succinate + LL-2,6-Diaminoheptanedioate (R02734, EC 3.5.1.18). Catalysed by succinyl-diaminopimelate desuccinylase: dapE_1 (Actkin_00799).
(8) LL-2,6-Diaminoheptanedioate <=> meso-2,6-Diaminoheptanedioate (R02735, EC 5.1.1.7). Catalysed by diaminopimelate epimerase: dapF (Actkin_01635).
(9) meso-2,6-Diaminoheptanedioate => L-Lysine. meso-2,6-Diaminoheptanedioate <=> L-Lysine + CO2 (R00451, EC 4.1.1.20). Catalysed by diaminopimelate decarboxylase: lysA_1 (Actkin_02619), btrK (Actkin_03245), lysA_2 (Actkin_05158).

Histidine biosynthesis, PRPP => histidine (module M00026, complete in this genome)
(1) 5-Phospho-alpha-D-ribose 1-diphosphate => 1-(5-Phospho-D-ribosyl)-ATP. 1-(5-Phospho-D-ribosyl)-ATP + Diphosphate <=> ATP + 5-Phospho-alpha-D-ribose 1-diphosphate (R01071, EC 2.4.2.17). Catalysed by ATP phosphoribosyltransferase: hisG (Actkin_02759).
(2) 1-(5-Phospho-D-ribosyl)-ATP => Phosphoribosyl-AMP. 1-(5-Phospho-D-ribosyl)-ATP + H2O <=> Phosphoribosyl-AMP + Diphosphate (R04035, EC 3.6.1.31). Catalysed by phosphoribosyl-ATP pyrophosphohydrolase: hisE (Actkin_02758).
(3) Phosphoribosyl-AMP => 5-(5-Phospho-D-ribosylaminoformimino)-1-(5-phosphoribosyl)-imidazole-4-carboxamide. Phosphoribosyl-AMP + H2O <=> 5-(5-Phospho-D-ribosylaminoformimino)-1-(5-phosphoribosyl)-imidazole-4-carboxamide (R04037, EC 3.5.4.19). Catalysed by phosphoribosyl-AMP cyclohydrolase: Actkin_04628.
(4) 5-(5-Phospho-D-ribosylaminoformimino)-1-(5-phosphoribosyl)-imidazole-4-carboxamide <=> N-(5'-Phospho-D-1'-ribulosylformimino)-5-amino-1-(5''-phospho-D-ribosyl)-4-imidazolecarboxamide (R04640, EC 5.3.1.16). Catalysed by phosphoribosyl isomerase A: priA_2 (Actkin_04636).
(5) N-(5'-Phospho-D-1'-ribulosylformimino)-5-amino-1-(5''-phospho-D-ribosyl)-4-imidazolecarboxamide => D-erythro-1-(Imidazol-4-yl)glycerol 3-phosphate. N-(5'-Phospho-D-1'-ribulosylformimino)-5-amino-1-(5''-phospho-D-ribosyl)-4-imidazolecarboxamide + L-Glutamine <=> D-erythro-1-(Imidazol-4-yl)glycerol 3-phosphate + 1-(5'-Phosphoribosyl)-5-amino-4-imidazolecarboxamide + L-Glutamate (R04558, EC 4.3.2.10). Catalysed by imidazole glycerol-phosphate synthase subunit HisF: hisF (Actkin_04630); imidazole glycerol-phosphate synthase subunit HisH: hisH (Actkin_04637).
(6) D-erythro-1-(Imidazol-4-yl)glycerol 3-phosphate => 3-(Imidazol-4-yl)-2-oxopropyl phosphate. D-erythro-1-(Imidazol-4-yl)glycerol 3-phosphate <=> 3-(Imidazol-4-yl)-2-oxopropyl phosphate + H2O (R03457, EC 4.2.1.19). Catalysed by imidazoleglycerol-phosphate dehydratase: hisB (Actkin_04645).
(7) 3-(Imidazol-4-yl)-2-oxopropyl phosphate => L-Histidinol phosphate. L-Histidinol phosphate + 2-Oxoglutarate <=> 3-(Imidazol-4-yl)-2-oxopropyl phosphate + L-Glutamate (R03243, EC 2.6.1.9). Catalysed by histidinol-phosphate aminotransferase: pat (Actkin_00190), cobD (Actkin_00932), hisC (Actkin_04646).
(8) L-Histidinol phosphate => L-Histidinol. L-Histidinol phosphate + H2O <=> L-Histidinol + Orthophosphate (R03013, EC 3.1.3.15). Catalysed by histidinol-phosphatase: hisN_1 (Actkin_05561).
(9) L-Histidinol => L-Histidinal. L-Histidinol + NAD+ <=> L-Histidinal + NADH + H+ (R03012, EC 1.1.1.23). Catalysed by histidinol dehydrogenase: hisD (Actkin_04647).
(10) L-Histidinal => L-Histidine. L-Histidinal + H2O + NAD+ <=> L-Histidine + NADH + H+ (R01163, EC 1.1.1.23). Catalysed by histidinol dehydrogenase: hisD.

Glycolysis, core module involving three-carbon compounds (module M00002, complete in this genome)
(1) Glycerone phosphate <=> D-Glyceraldehyde 3-phosphate. D-Glyceraldehyde 3-phosphate <=> Glycerone phosphate (R01015, EC 5.3.1.1). Catalysed by triosephosphate isomerase (TIM): tpiA (Actkin_03897).
(2) D-Glyceraldehyde 3-phosphate <=> 3-Phospho-D-glyceroyl phosphate. D-Glyceraldehyde 3-phosphate + Orthophosphate + NAD+ <=> 3-Phospho-D-glyceroyl phosphate + NADH + H+ (R01061, EC 1.2.1.12). Catalysed by glyceraldehyde 3-phosphate dehydrogenase (phosphorylating): gapA (Actkin_03899).
(3) 3-Phospho-D-glyceroyl phosphate <=> 3-Phospho-D-glycerate. ATP + 3-Phospho-D-glycerate <=> ADP + 3-Phospho-D-glyceroyl phosphate (R01512, EC 2.7.2.3). Catalysed by phosphoglycerate kinase: pgk (Actkin_03898).
(4) 3-Phospho-D-glycerate <=> 2-Phospho-D-glycerate. 2-Phospho-D-glycerate <=> 3-Phospho-D-glycerate (R01518, EC 5.4.2.11). Catalysed by 2,3-bisphosphoglycerate-dependent phosphoglycerate mutase: gpmA (Actkin_06092).
(5) 2-Phospho-D-glycerate <=> Phosphoenolpyruvate. 2-Phospho-D-glycerate <=> Phosphoenolpyruvate + H2O (R00658, EC 4.2.1.11). Catalysed by enolase 1/2/3: eno (Actkin_00679).
(6) Phosphoenolpyruvate => Pyruvate. ATP + Pyruvate <=> ADP + Phosphoenolpyruvate (R00200, EC 2.7.1.40). Catalysed by pyruvate kinase: pyk (Actkin_04612).

Threonine biosynthesis, aspartate => homoserine => threonine (module M00018, complete in this genome)
(1) L-Aspartate => 4-Phospho-L-aspartate. Reaction R00480 (ask), as in step 1 of module M00016.
(2) 4-Phospho-L-aspartate => L-Aspartate 4-semialdehyde. Reaction R02291 (asd), as in step 2 of module M00016.
(3) L-Aspartate 4-semialdehyde => L-Homoserine. L-Homoserine + NAD+ <=> L-Aspartate 4-semialdehyde + NADH + H+ (R01773, EC 1.1.1.3). Catalysed by homoserine dehydrogenase: hom (Actkin_05157). Alternatively: L-Homoserine + NADP+ <=> L-Aspartate 4-semialdehyde + NADPH + H+ (R01775, EC 1.1.1.3). Catalysed by homoserine dehydrogenase: hom.
(4) L-Homoserine => O-Phospho-L-homoserine. ATP + L-Homoserine <=> ADP + O-Phospho-L-homoserine (R01771, EC 2.7.1.39). Catalysed by homoserine kinase: thrB (Actkin_05155).
(5) O-Phospho-L-homoserine => L-Threonine. O-Phospho-L-homoserine + H2O <=> L-Threonine + Orthophosphate (R01466, EC 4.2.3.1). Catalysed by threonine synthase: thrC_1 (Actkin_01397), thrC_2 (Actkin_05156).

Ornithine biosynthesis, glutamate => ornithine (module M00028, complete in this genome)
(1) L-Glutamate => N-Acetyl-L-glutamate. Acetyl-CoA + L-Glutamate <=> CoA + N-Acetyl-L-glutamate (R00259, EC 2.3.1.1). Catalysed by amino-acid N-acetyltransferase: argA_1 (Actkin_04740), argA_2 (Actkin_04771); glutamate N-acetyltransferase / amino-acid N-acetyltransferase: argJ (Actkin_02043); N-acetylglutamate synthase: Actkin_00790.
(2) N-Acetyl-L-glutamate => N-Acetyl-L-glutamate 5-phosphate. ATP + N-Acetyl-L-glutamate <=> ADP + N-Acetyl-L-glutamate 5-phosphate (R02649, EC 2.7.2.8). Catalysed by acetylglutamate kinase: argB (Actkin_02044).
(3) N-Acetyl-L-glutamate 5-phosphate => N-Acetyl-L-glutamate 5-semialdehyde. N-Acetyl-L-glutamate 5-semialdehyde + Orthophosphate + NADP+ <=> N-Acetyl-L-glutamate 5-phosphate + NADPH + H+ (R03443, EC 1.2.1.38). Catalysed by N-acetyl-gamma-glutamyl-phosphate reductase: argC (Actkin_02042).
(4) N-Acetyl-L-glutamate 5-semialdehyde => N-Acetylornithine. N-Acetylornithine + 2-Oxoglutarate <=> N-Acetyl-L-glutamate 5-semialdehyde + L-Glutamate (R02283, EC 2.6.1.11). Catalysed by acetylornithine/N-succinyldiaminopimelate aminotransferase: argD_1.
(5) N-Acetylornithine => L-Ornithine. N-Acetylornithine + L-Glutamate <=> L-Ornithine + N-Acetyl-L-glutamate (R02282, EC 2.3.1.35). Catalysed by glutamate N-acetyltransferase / amino-acid N-acetyltransferase: argJ.

Pentose phosphate pathway, non-oxidative phase, fructose-6P => ribose-5P (module M00007, complete in this genome)
(1) D-Fructose 6-phosphate + D-Glyceraldehyde 3-phosphate <=> D-Erythrose 4-phosphate + D-Xylulose 5-phosphate (R01067, EC 2.2.1.1). Catalysed by transketolase: tktB (Actkin_03828), tkt (Actkin_03879).
(2) D-Erythrose 4-phosphate + D-Fructose 6-phosphate <=> Sedoheptulose 7-phosphate + D-Glyceraldehyde 3-phosphate. Sedoheptulose 7-phosphate + D-Glyceraldehyde 3-phosphate <=> D-Erythrose 4-phosphate + D-Fructose 6-phosphate (R08575, EC 2.2.1.2). Catalysed by transaldolase: tal (Actkin_03880).
(3) Sedoheptulose 7-phosphate + D-Glyceraldehyde 3-phosphate <=> D-Ribose 5-phosphate + D-Xylulose 5-phosphate (R01641, EC 2.2.1.1). Catalysed by transketolase: tktB, tkt.
(4) D-Xylulose 5-phosphate <=> D-Ribulose 5-phosphate. D-Ribulose 5-phosphate <=> D-Xylulose 5-phosphate (R01529, EC 5.1.3.1). Catalysed by ribulose-phosphate 3-epimerase: rpe (Actkin_03911).
(5) D-Ribulose 5-phosphate <=> D-Ribose 5-phosphate. D-Ribose 5-phosphate <=> D-Ribulose 5-phosphate (R01056, EC 5.3.1.6). Catalysed by ribose 5-phosphate isomerase B: rpiB (Actkin_01325).

Serine biosynthesis, glycerate-3P => serine (module M00020, complete in this genome)
(1) 3-Phospho-D-glycerate <=> 3-Phosphonooxypyruvate. 3-Phospho-D-glycerate + NAD+ <=> 3-Phosphonooxypyruvate + NADH + H+ (R01513, EC 1.1.1.95). Catalysed by D-3-phosphoglycerate dehydrogenase / 2-oxoglutarate reductase: serA (Actkin_04984).
(2) 3-Phosphonooxypyruvate <=> O-Phospho-L-serine. O-Phospho-L-serine + 2-Oxoglutarate <=> 3-Phosphonooxypyruvate + L-Glutamate (R04173, EC 2.6.1.52). Catalysed by phosphoserine aminotransferase: serC (Actkin_00516).
(3) O-Phospho-L-serine => L-Serine. O-Phospho-L-serine + H2O <=> L-Serine + Orthophosphate (R00582, EC 3.1.3.3). Catalysed by phosphoserine phosphatase: serB_1 (Actkin_01130).

Citrate cycle, first carbon oxidation, oxaloacetate => 2-oxoglutarate (module M00010, complete in this genome)
(1) Oxaloacetate + Acetyl-CoA => Citrate. Citrate + CoA <=> Acetyl-CoA + H2O + Oxaloacetate (R00351, EC 2.3.3.1). Catalysed by citrate synthase: citA (Actkin_00518), gltA2 (Actkin_00528).
(2) Citrate => Isocitrate. Citrate <=> cis-Aconitate + H2O (R01325, EC 4.2.1.3). Catalysed by aconitate hydratase A / 2-methylisocitrate dehydratase: acnA (Actkin_04009). Then: Isocitrate <=> cis-Aconitate + H2O (R01900, EC 4.2.1.3). Catalysed by aconitate hydratase A / 2-methylisocitrate dehydratase: acnA. Alternatively: Citrate <=> Isocitrate (R01324, EC 4.2.1.3). Catalysed by aconitate hydratase A / 2-methylisocitrate dehydratase: acnA.
(3) Isocitrate => 2-Oxoglutarate. Isocitrate + NADP+ <=> Oxalosuccinate + NADPH + H+ (R01899, EC 1.1.1.42). Catalysed by isocitrate dehydrogenase: icd (Actkin_05793). Then: Oxalosuccinate <=> 2-Oxoglutarate + CO2 (R00268, EC 1.1.1.42). Catalysed by isocitrate dehydrogenase: icd. Alternatively: Isocitrate + NADP+ <=> 2-Oxoglutarate + CO2 + NADPH + H+ (R00267, EC 1.1.1.42). Catalysed by isocitrate dehydrogenase: icd.

Proline biosynthesis, glutamate => proline (module M00015, complete in this genome)
(1) L-Glutamate => L-Glutamyl 5-phosphate. ATP + L-Glutamate <=> ADP + L-Glutamyl 5-phosphate (R00239, EC 2.7.2.11). Catalysed by glutamate 5-kinase: proB (Actkin_01385).
(2) L-Glutamyl 5-phosphate => L-Glutamate 5-semialdehyde. L-Glutamate 5-semialdehyde + Orthophosphate + NADP+ <=> L-Glutamyl 5-phosphate + NADPH + H+ (R03313, EC 1.2.1.41). Catalysed by glutamate-5-semialdehyde dehydrogenase: proA (Actkin_01128).
(3) L-Glutamate 5-semialdehyde => (S)-1-Pyrroline-5-carboxylate. L-Glutamate 5-semialdehyde <=> (S)-1-Pyrroline-5-carboxylate + H2O (R03314). Non-enzymatic.
(4) (S)-1-Pyrroline-5-carboxylate => L-Proline. L-Proline + NADP+ <=> (S)-1-Pyrroline-5-carboxylate + NADPH + H+ (R01251, EC 1.5.1.2). Catalysed by pyrroline-5-carboxylate reductase: proC (Actkin_06084).

Arginine biosynthesis, ornithine => arginine (module M00844, complete in this genome)
(1) Carbamoyl phosphate + L-Ornithine => L-Citrulline. Carbamoyl phosphate + L-Ornithine <=> Orthophosphate + L-Citrulline (R01398, EC 2.1.3.3). Catalysed by ornithine carbamoyltransferase: argF (Actkin_02046).
(2) L-Citrulline + L-Aspartate => N-(L-Arginino)succinate. ATP + L-Citrulline + L-Aspartate <=> AMP + Diphosphate + N-(L-Arginino)succinate (R01954, EC 6.3.4.5). Catalysed by argininosuccinate synthase: argG_1 (Actkin_02048), argG_2 (Actkin_04775).
(3) N-(L-Arginino)succinate => L-Arginine + Fumarate. N-(L-Arginino)succinate <=> Fumarate + L-Arginine (R01086, EC 4.3.2.1). Catalysed by argininosuccinate lyase: argH (Actkin_02049).

Cysteine biosynthesis, homocysteine + serine => cysteine (module M00338, complete in this genome)
(1) L-Serine + L-Homocysteine => L-Cystathionine. L-Serine + L-Homocysteine <=> L-Cystathionine + H2O (R01290, EC 4.2.1.22). Catalysed by cystathionine beta-synthase: cbs (Actkin_00706).
(2) L-Cystathionine => L-Cysteine. L-Cystathionine + H2O <=> L-Cysteine + Ammonia + 2-Oxobutanoate (R01001, EC 4.4.1.1). Catalysed by cystathionine gamma-lyase: metB_2 (Actkin_04951).

Methionine biosynthesis, aspartate => homoserine => methionine (module M00017, partly present)
(1) L-Aspartate => 4-Phospho-L-aspartate. Reaction R00480 (ask), as in step 1 of module M00016.
(2) 4-Phospho-L-aspartate => L-Aspartate 4-semialdehyde. Reaction R02291 (asd), as in step 2 of module M00016.
(3) L-Aspartate 4-semialdehyde => L-Homoserine. Reaction R01773 (hom), as in step 3 of module M00018. Alternatively: Reaction R01775 (hom), as in step 3 of module M00018.
(4) L-Homoserine => O-Succinyl-L-homoserine. Succinyl-CoA + L-Homoserine <=> CoA + O-Succinyl-L-homoserine (R01777, EC 2.3.1.46). Catalysed by homoserine O-acetyltransferase/O-succinyltransferase: metX (Actkin_02862).
(5) O-Succinyl-L-homoserine => L-Cystathionine. O-Succinyl-L-homoserine + L-Cysteine <=> L-Cystathionine + Succinate (R03260, EC 2.5.1.48). Catalysed by cystathionine gamma-synthase: metB_1 (Actkin_00708).
(6) From the product of step 3: L-Homoserine => O-Phospho-L-homoserine. Reaction R01771 (thrB), as in step 4 of module M00018.
(7) O-Phospho-L-homoserine => L-Cystathionine. Reaction R13363. No gene is listed for this step.
(8) L-Cystathionine => L-Homocysteine. Reaction R01286. No gene is listed for this step.
(9) L-Homocysteine => L-Methionine. 5-Methyltetrahydrofolate + L-Homocysteine <=> Tetrahydrofolate + L-Methionine (R00946, EC 2.1.1.13). Catalysed by 5-methyltetrahydrofolate--homocysteine methyltransferase: metH (Actkin_01279).

Shikimate pathway, phosphoenolpyruvate + erythrose-4P => chorismate (module M00022, partly present)
(1) Phosphoenolpyruvate + D-Erythrose 4-phosphate => 2-Dehydro-3-deoxy-D-arabino-heptonate 7-phosphate. Phosphoenolpyruvate + D-Erythrose 4-phosphate + H2O <=> 2-Dehydro-3-deoxy-D-arabino-heptonate 7-phosphate + Orthophosphate (R01826, EC 2.5.1.54). Catalysed by 3-deoxy-7-phosphoheptulonate synthase: aroG (Actkin_01599); 3-deoxy-7-phosphoheptulonate synthase: aroF (Actkin_01272).
(2) 2-Dehydro-3-deoxy-D-arabino-heptonate 7-phosphate => 3-Dehydroquinate. 2-Dehydro-3-deoxy-D-arabino-heptonate 7-phosphate <=> 3-Dehydroquinate + Orthophosphate (R03083, EC 4.2.3.4). Catalysed by 3-dehydroquinate synthase: aroB (Actkin_02013).
(3) 3-Dehydroquinate => 3-Dehydroshikimate. 3-Dehydroquinate <=> 3-Dehydroshikimate + H2O (R03084, EC 4.2.1.10). Catalysed by 3-dehydroquinate dehydratase II: aroQ (Actkin_02014).
(4) 3-Dehydroshikimate => Shikimate. Reaction R02413. No gene is listed for this step.
(5) Shikimate => Shikimate 3-phosphate. ATP + Shikimate <=> ADP + Shikimate 3-phosphate (R02412, EC 2.7.1.71). Catalysed by shikimate kinase: aroK (Actkin_02012).
(6) Shikimate 3-phosphate => 5-O-(1-Carboxyvinyl)-3-phosphoshikimate. Phosphoenolpyruvate + Shikimate 3-phosphate <=> Orthophosphate + 5-O-(1-Carboxyvinyl)-3-phosphoshikimate (R03460, EC 2.5.1.19). Catalysed by 3-phosphoshikimate 1-carboxyvinyltransferase: aroA (Actkin_05487).
(7) 5-O-(1-Carboxyvinyl)-3-phosphoshikimate => Chorismate. 5-O-(1-Carboxyvinyl)-3-phosphoshikimate <=> Chorismate + Orthophosphate (R01714, EC 4.2.3.5). Catalysed by chorismate synthase: aroC (Actkin_02011).

Tryptophan biosynthesis, chorismate => tryptophan (module M00023, partly present)
(1) Chorismate => Anthranilate. Chorismate + Ammonia <=> Anthranilate + Pyruvate + H2O (R00985, EC 4.1.3.27). Catalysed by anthranilate synthase component I: trpE (Actkin_04626). Alternatively: Chorismate + L-Glutamine <=> Anthranilate + Pyruvate + L-Glutamate (R00986, EC 4.1.3.27). Catalysed by anthranilate synthase component I: trpE.
(2) Anthranilate => N-(5-Phospho-D-ribosyl)anthranilate. N-(5-Phospho-D-ribosyl)anthranilate + Diphosphate <=> Anthranilate + 5-Phospho-alpha-D-ribose 1-diphosphate (R01073, EC 2.4.2.18). Catalysed by anthranilate phosphoribosyltransferase: trpD (Actkin_01568).
(3) N-(5-Phospho-D-ribosyl)anthranilate <=> 1-(2-Carboxyphenylamino)-1-deoxy-D-ribulose 5-phosphate (R03509, EC 5.3.1.24). Catalysed by phosphoribosylanthranilate isomerase: trpF (Actkin_05057); phosphoribosyl isomerase A: priA_2.
(4) 1-(2-Carboxyphenylamino)-1-deoxy-D-ribulose 5-phosphate => Indoleglycerol phosphate. 1-(2-Carboxyphenylamino)-1-deoxy-D-ribulose 5-phosphate <=> Indoleglycerol phosphate + CO2 + H2O (R03508, EC 4.1.1.48). Catalysed by indole-3-glycerol phosphate synthase: trpC_1 (Actkin_04624).
(5) Indoleglycerol phosphate => L-Tryptophan. L-Serine + Indoleglycerol phosphate <=> L-Tryptophan + D-Glyceraldehyde 3-phosphate + H2O (R02722, EC 4.2.1.20). Catalysed by tryptophan synthase alpha chain: trpA_1 (Actkin_04622); tryptophan synthase beta chain: trpB (Actkin_04623).

Phenylalanine biosynthesis, chorismate => phenylpyruvate => phenylalanine (module M00024, partly present)
(1) Chorismate <=> Prephenate (R01715, EC 5.4.99.5). Catalysed by chorismate mutase: Actkin_05831; chorismate mutase: aroH (Actkin_05225).
(2) Prephenate => Phenylpyruvate. Prephenate <=> Phenylpyruvate + H2O + CO2 (R01373, EC 4.2.1.51). Catalysed by prephenate dehydratase: pheA (Actkin_00125).
(3) Phenylpyruvate => L-Phenylalanine. L-Phenylalanine + 2-Oxoglutarate <=> Phenylpyruvate + L-Glutamate (R00694, EC 2.6.1.9). Catalysed by histidinol-phosphate aminotransferase: pat, cobD, hisC.

Tyrosine biosynthesis, chorismate => HPP => tyrosine (module M00025, partly present)
(1) Chorismate => Prephenate. Reaction R01715 (Actkin_05831, aroH), as in step 1 of module M00024.
(2) Prephenate => 3-(4-Hydroxyphenyl)pyruvate. Prephenate + NAD+ <=> 3-(4-Hydroxyphenyl)pyruvate + CO2 + NADH + H+ (R01728, EC 1.3.1.12). Catalysed by prephenate dehydrogenase: tyrC (Actkin_00214).
(3) 3-(4-Hydroxyphenyl)pyruvate => L-Tyrosine. L-Tyrosine + 2-Oxoglutarate <=> 3-(4-Hydroxyphenyl)pyruvate + L-Glutamate (R00734, EC 2.6.1.9). Catalysed by histidinol-phosphate aminotransferase: pat, cobD, hisC.

Isoleucine biosynthesis, pyruvate => 2-oxobutanoate (module M00535, partly present)
(1) Pyruvate => (R)-2-Methylmalate. Reaction R07399. No gene is listed for this step.
(2) (R)-2-Methylmalate => 2-Methylmaleate. (R)-2-Methylmalate <=> 2-Methylmaleate + H2O (R03896, EC 4.2.1.35). Catalysed by 3-isopropylmalate/(R)-2-methylmalate dehydratase large subunit: leuC (Actkin_04959); 3-isopropylmalate/(R)-2-methylmalate dehydratase small subunit: leuD (Actkin_04958).
(3) 2-Methylmaleate => D-erythro-3-Methylmalate. 2-Methylmaleate + H2O <=> D-erythro-3-Methylmalate (R03898, EC 4.2.1.35). Catalysed by 3-isopropylmalate/(R)-2-methylmalate dehydratase large subunit: leuC; 3-isopropylmalate/(R)-2-methylmalate dehydratase small subunit: leuD.
(4) D-erythro-3-Methylmalate => 2-Oxobutanoate. 2-Oxobutanoate + CO2 + NADH + H+ <=> D-erythro-3-Methylmalate + NAD+ (R00994, EC 1.1.1.85). Catalysed by 3-isopropylmalate dehydrogenase: leuB (Actkin_04983).

Formaldehyde assimilation, ribulose monophosphate pathway (module M00345, partly present)
(1) D-Ribulose 5-phosphate + Formaldehyde <=> D-arabino-Hex-3-ulose 6-phosphate. Reaction R05338. No gene is listed for this step.
(2) D-arabino-Hex-3-ulose 6-phosphate <=> D-Fructose 6-phosphate. Reaction R05339. No gene is listed for this step.
(3) D-Fructose 6-phosphate <=> D-Fructose 1,6-bisphosphate. ATP + D-Fructose 6-phosphate <=> ADP + D-Fructose 1,6-bisphosphate (R00756, EC 2.7.1.11). Catalysed by ATP-dependent phosphofructokinase / diphosphate-dependent phosphofructokinase: pfp (Actkin_01595).
(4) D-Fructose 1,6-bisphosphate <=> D-Glyceraldehyde 3-phosphate. D-Fructose 1,6-bisphosphate <=> Glycerone phosphate + D-Glyceraldehyde 3-phosphate (R01068, EC 4.1.2.13). Catalysed by fructose-bisphosphate aldolase, class II: kbaY (Actkin_01116), fba (Actkin_06323).

Further reactions
  L-Threonine => 2-Oxobutanoate. L-Threonine <=> 2-Oxobutanoate + Ammonia (R00996, EC 4.3.1.19). Catalysed by threonine dehydratase: tdcB (Actkin_00440), psdht (Actkin_05014).
  L-Methionine => S-Adenosyl-L-methionine. Orthophosphate + Diphosphate + S-Adenosyl-L-methionine <=> ATP + L-Methionine + H2O (R00177, EC 2.5.1.6). Catalysed by S-adenosylmethionine synthetase: metK_1 (Actkin_02032), metK_2 (Actkin_05204).
  L-Arogenate => L-Phenylalanine. L-Arogenate <=> L-Phenylalanine + H2O + CO2 (R00691, EC 4.2.1.51). Catalysed by prephenate dehydratase: pheA.
  O-Acetyl-L-serine + Hydrogen sulfide => L-Cysteine. O-Acetyl-L-serine + Hydrogen sulfide <=> L-Cysteine + Acetate (R00897, EC 2.5.1.47). Catalysed by cysteine synthase: sbnA_2 (Actkin_06051).
  D-Ribose 5-phosphate => 5-Phospho-alpha-D-ribose 1-diphosphate. ATP + D-Ribose 5-phosphate <=> AMP + 5-Phospho-alpha-D-ribose 1-diphosphate (R01049, EC 2.7.6.1). Catalysed by ribose-phosphate pyrophosphokinase: prs (Actkin_00660).
  L-Aspartate 4-semialdehyde => L-2,4-Diaminobutanoate. L-Glutamate + L-Aspartate 4-semialdehyde <=> 2-Oxoglutarate + L-2,4-Diaminobutanoate (R06977, EC 2.6.1.76). Catalysed by diaminobutyrate-2-oxoglutarate transaminase: ectB (Actkin_00429).
  Pyruvate => Oxaloacetate. ATP + Pyruvate + HCO3- <=> ADP + Orthophosphate + Oxaloacetate (R00344, EC 6.4.1.1). Catalysed by pyruvate carboxylase: cfiB (Actkin_04930).
  3-Methyl-2-oxobutanoic acid => alpha-Isopropylmalate. alpha-Isopropylmalate + CoA <=> Acetyl-CoA + 3-Methyl-2-oxobutanoic acid + H2O (R01213, EC 2.3.3.13). Catalysed by 2-isopropylmalate synthase: leuA_1 (Actkin_00242), leuA_2 (Actkin_04980).
  alpha-Isopropylmalate => (2R,3S)-3-Isopropylmalate. (2R,3S)-3-Isopropylmalate <=> alpha-Isopropylmalate (R10170, EC 4.2.1.33). Catalysed by 3-isopropylmalate/(R)-2-methylmalate dehydratase large subunit: leuC; 3-isopropylmalate/(R)-2-methylmalate dehydratase small subunit: leuD.
  (2R,3S)-3-Isopropylmalate => 4-Methyl-2-oxopentanoate. (2R,3S)-3-Isopropylmalate + NAD+ <=> 4-Methyl-2-oxopentanoate + CO2 + NADH + H+ (R10052, EC 1.1.1.85). Catalysed by 3-isopropylmalate dehydrogenase: leuB.
  L-Aspartate => L-Asparagine. ATP + L-Aspartate + L-Glutamine + H2O <=> AMP + Diphosphate + L-Asparagine + L-Glutamate (R00578, EC 6.3.5.4). Catalysed by asparagine synthase (glutamine-hydrolysing): asnB_1 (Actkin_01563), asnO_3 (Actkin_02489), asnB_2 (Actkin_06171).
  L-Glutamate => L-Glutamine. ATP + L-Glutamate + Ammonia <=> ADP + Orthophosphate + L-Glutamine (R00253, EC 6.3.1.2). Catalysed by glutamine synthetase: glnA_1 (Actkin_00958), glnA1 (Actkin_00969), glnA_2 (Actkin_01098), puuA (Actkin_01800).
  L-Glutamine => L-Glutamate. 2 L-Glutamate + NADP+ <=> L-Glutamine + 2-Oxoglutarate + NADPH + H+ (R00114, EC 1.4.1.13). Catalysed by glutamate synthase (NADPH) large chain: gltB_1 (Actkin_04500), gltB_4 (Actkin_04618); glutamate synthase (NADPH) small chain: gltB_2 (Actkin_04501), gltB_3 (Actkin_04617).
  L-Threonine <=> Glycine. L-Threonine <=> Glycine + Acetaldehyde (R00751, EC 4.1.2.48). Catalysed by threonine aldolase: ltaA (Actkin_06335).
  Glycine <=> L-Serine. 5,10-Methylenetetrahydrofolate + Glycine + H2O <=> Tetrahydrofolate + L-Serine (R00945, EC 2.1.2.1). Catalysed by glycine hydroxymethyltransferase: glyA2 (Actkin_04518).
  L-Serine => Pyruvate. L-Serine <=> Pyruvate + Ammonia (R00220, EC 4.3.1.17, 4.3.1.19). Catalysed by L-serine dehydratase: sdaB (Actkin_04517); threonine dehydratase: tdcB, psdht.
  (S)-1-Pyrroline-5-carboxylate => L-Proline. L-Proline + NAD+ <=> (S)-1-Pyrroline-5-carboxylate + NADH + H+ (R01248, EC 1.5.1.2). Catalysed by pyrroline-5-carboxylate reductase: proC.
  O-Phospho-L-serine => L-Cysteine. O-Phospho-L-serine + Hydrogen sulfide <=> L-Cysteine + Orthophosphate (R07274, EC 2.5.1.47). Catalysed by cysteine synthase: sbnA_2.
  L-Histidinol => L-Histidine. L-Histidinol + 2 NAD+ + H2O <=> L-Histidine + 2 NADH + 2 H+ (R01158, EC 1.1.1.23). Catalysed by histidinol dehydrogenase: hisD.
  L-Leucine <=> 4-Methyl-2-oxopentanoate. L-Leucine + 2-Oxoglutarate <=> 4-Methyl-2-oxopentanoate + L-Glutamate (R01090, EC 2.6.1.42). Catalysed by branched-chain amino acid aminotransferase: ilvE.

Modules complete in this genome
  Valine/isoleucine biosynthesis, pyruvate => valine / 2-oxobutanoate => isoleucine (M00019)
  Serine biosynthesis, glycerate-3P => serine (M00020)
  Histidine biosynthesis, PRPP => histidine (M00026)
  Ornithine biosynthesis, glutamate => ornithine (M00028)
  Ectoine biosynthesis, aspartate => ectoine (M00033)
  Cysteine biosynthesis, homocysteine + serine => cysteine (M00338)
  Citrate cycle, first carbon oxidation, oxaloacetate => 2-oxoglutarate (M00010)
  Glycolysis, core module involving three-carbon compounds (M00002)
  PRPP biosynthesis, ribose-5P => PRPP (M00005)
  Pentose phosphate pathway, non-oxidative phase, fructose-6P => ribose-5P (M00007)
  Proline biosynthesis, glutamate => proline (M00015)
  Lysine biosynthesis, succinyl-DAP pathway, aspartate => lysine (M00016)
  Threonine biosynthesis, aspartate => homoserine => threonine (M00018)
  Isoleucine biosynthesis, threonine => 2-oxobutanoate => isoleucine (M00570)
  Leucine biosynthesis, 2-oxoisovalerate => 2-oxoisocaproate (M00432)
  Arginine biosynthesis, ornithine => arginine (M00844)
